The Consensus Genome-Scale Metabolic Model of Yeast (hongzhonglu/digital_cell_course): genome-scale metabolic model of Saccharomyces cerevisiae S288C
File BY4741_Stressed_1784042160_C50_BY5.xml in the GitHub repository hongzhonglu/digital_cell_course.

The model has 2640 reactions, 2324 metabolites and 784 genes. Metabolites by compartment: cytoplasm 721, extracellular 278, mitochondrion 274, endoplasmic reticulum membrane 232, lipid particle 137, mitochondrial membrane 120, cell envelope 104, endoplasmic reticulum 92, nucleus 79, vacuolar membrane 78, Golgi membrane 62, Golgi 58, vacuole 46, peroxisome 43.

Subsystems (reactions, genes):
- Exchange reaction: 273, 0
- Transport [c, e]: 195, 87
- SLIME reaction: 188, 0
- Glycerophospholipid metabolism: 134, 18
- Glycerolipid metabolism: 117, 25
- Transport [c, m]: 106, 25
- Sphingoglycolipid metabolism: 80, 1
- Transport [erm, lp]: 78, 0
- Sphingolipid metabolism: 73, 6
- Transport [c, erm]: 72, 3
- Inositol phosphate metabolism: 71, 11
- Purine metabolism: 67, 41
- Transport [ce, erm]: 52, 1
- Pyrimidine metabolism: 49, 23
- Transport [c, n]: 49, 0
- Transport [c, v]: 48, 17
- Transport [er, g]: 40, 0
- Transport [erm, vm]: 40, 0
- Transport [c, lp]: 34, 0
- Glycine, serine and threonine metabolism: 32, 22
- Transport [erm, gm]: 32, 1
- Transport [c, ce]: 30, 5
- Transport [erm, mm]: 30, 0
- Terpenoid backbone biosynthesis: 28, 11
- tRNA metabolism: 27, 29
- Transport [c, er]: 27, 3
- Glycolysis / gluconeogenesis: 26, 42
- Transport [c, p]: 26, 0
- Steroid biosynthesis: 22, 16
- Arginine and proline metabolism: 22, 15
- Cysteine and methionine metabolism: 21, 23
- Fatty acid ester pathway: 21, 23
- Phenylalanine, tyrosine and tryptophan biosynthesis: 20, 14
- Nicotinate and nicotinamide metabolism: 19, 19
- Fatty acid biosynthesis: 19, 11
- Biosynthesis of unsaturated fatty acids: 19, 4
- Valine, leucine and isoleucine metabolism: 17, 10
- Pyruvate metabolism: 16, 22
- Alanine, aspartate and glutamate metabolism: 16, 19
- Complex alcohol metabolism: 16, 14
- Tryptophan metabolism: 15, 13
- Citrate cycle (TCA cycle): 14, 23
- Transport [c, g]: 14, 2
- Transport [c, mm]: 14, 0
- Porphyrin and chlorophyll metabolism: 13, 22
- Pentose phosphate pathway: 13, 19
- Transport [c, vm]: 13, 0
- Sulfur metabolism: 12, 11
- Oxidative phosphorylation: 12, 55
- Thiamine metabolism: 12, 8
- Dipeptidases: 12, 3
- Starch and sucrose metabolism: 11, 24
- Glutathione metabolism: 11, 21
- Histidine metabolism: 10, 7
- Riboflavin metabolism: 10, 8
- Folate biosynthesis: 10, 8
- Arginine biosynthesis: 10, 8
- Tyrosine metabolism: 10, 7
- Lysine metabolism: 9, 13
- Pantothenate and coa biosynthesis: 9, 10
- Alternate carbon metabolism: 9, 6
- Growth: 9, 0
- One carbon pool by folate: 8, 8
- Vitamin b6 metabolism: 8, 4
- Transport [erm, n]: 8, 0
- Transport [vm, gm]: 8, 0
- Transport [vm, ce]: 8, 0
- Fructose and mannose metabolism: 7, 9
- N-glycan biosynthesis: 6, 17
- Glyoxylate and dicarboxylate metabolism: 6, 2
- Amino sugar and nucleotide sugar metabolism: 6, 9
- Arachidonic acid metabolism: 6, 1
- Transport [c, gm]: 6, 0
- Butanoate metabolism: 5, 5
- Phenylalanine metabolism: 5, 9
- Pentose and glucuronate interconversions: 5, 1
- Galactose metabolism: 5, 2
- Transport [p, m]: 5, 0
- Ubiquinone and other terpenoid-quinone biosynthesis: 4, 2
- Beta-alanine metabolism: 4, 3
- Nitrogen metabolism: 4, 1
- Transport [erm, er]: 4, 0
- Transport [m, mm]: 4, 2
- C5-branched dibasic acid metabolism: 3, 2
- Biotin metabolism: 2, 1
- Fatty acid degradation: 2, 1
- Cellular response to anaerobic conditions: 2, 1
- Taurine and hypotaurine metabolism: 2, 0
- Propanoate metabolism: 1, 0
- Transport [m, v]: 1, 2
- Superoxide metabolism: 1, 1

Biomass reaction biomass pseudoreaction: 55.3 ATP + 55.3 H2O + lipid + protein + carbohydrate + RNA + DNA + cofactor + ion => 55.3 ADP + biomass + 55.3 H+ + 55.3 phosphate